Transport reactions in Homo sapiens (part 16 of 20)
Subsystem of blankName (saracardoso/Metabolic_Models), a genome-scale metabolic model of Homo sapiens. It holds 4034 reactions and 586 genes.

reaction | equation | compartment | EC | gene rule | PMID
Transport of ValHisAsn, Extracellular | H+ [extracellular] + Valyl-Histidyl-Asparagine [extracellular] -> H+ [cytosol] + Valyl-Histidyl-Asparagine [cytosol] | several | - | SLC15A1 or SLC15A2 | - Closed in the default model.
Transport of ValLeuPhe, Extracellular | H+ [extracellular] + Valyl-Leucyl-Phenylalanine [extracellular] -> H+ [cytosol] + Valyl-Leucyl-Phenylalanine [cytosol] | several | - | SLC15A1 or SLC15A2 | - Closed in the default model.
Transport of ValLystyr, Extracellular | H+ [extracellular] + Valyl-Lysyl-Tyrosine [extracellular] -> H+ [cytosol] + Valyl-Lysyl-Tyrosine [cytosol] | several | - | SLC15A1 or SLC15A2 | - Closed in the default model.
Transport of ValPheArg, Extracellular | H+ [extracellular] + Valyl-Phenylalanyl-Arginine [extracellular] -> H+ [cytosol] + Valyl-Phenylalanyl-Arginine [cytosol] | several | - | SLC15A1 or SLC15A2 | - Closed in the default model.
Transport of ValProTrp, Extracellular | H+ [extracellular] + Valyl-Prolyl-Tryptophan [extracellular] -> H+ [cytosol] + Valyl-Prolyl-Tryptophan [cytosol] | several | - | SLC15A1 or SLC15A2 | - Closed in the default model.
Transport of ValSerArg, Extracellular | H+ [extracellular] + Valyl-Seryl-Arginine [extracellular] -> H+ [cytosol] + Valyl-Seryl-Arginine [cytosol] | several | - | SLC15A1 or SLC15A2 | - Closed in the default model.
Transport of ValTrpPhe, Extracellular | H+ [extracellular] + Valyl-Tryptophanyl-Phenylalanine [extracellular] -> H+ [cytosol] + Valyl-Tryptophanyl-Phenylalanine [cytosol] | several | - | SLC15A1 or SLC15A2 | - Closed in the default model.
Transport of ValTrpVal, Extracellular | H+ [extracellular] + Valyl-Tryptophanyl-Valine [extracellular] -> H+ [cytosol] + Valyl-Tryptophanyl-Valine [cytosol] | several | - | SLC15A1 or SLC15A2 | - Closed in the default model.
Transport of ValVal, Extracellular | H+ [extracellular] + Valyl-Valine [extracellular] -> H+ [cytosol] + Valyl-Valine [cytosol] | several | - | SLC15A1 or SLC15A2 | - Closed in the default model.
Transport of TrpGlyAsp, Extracellular | H+ [extracellular] + Tryptophanyl-Glycyl-Aspartate [extracellular] -> H+ [cytosol] + Tryptophanyl-Glycyl-Aspartate [cytosol] | several | - | SLC15A1 or SLC15A2 | - Closed in the default model.
Transport of 1-Gamma-Linolenoyl-Cholesterol, Cholesterol-Ester (18:3, Delta 6, 9, 12) | 1-Gamma-Linolenoyl-Cholesterol, Cholesterol-Ester (18:3, Delta 6, 9, 12) [extracellular] -> 1-Gamma-Linolenoyl-Cholesterol, Cholesterol-Ester (18:3, Delta 6, 9, 12) [cytosol] | several | - | - | - Closed in the default model.
Intracellular Transport of 1-Gamma-Linolenoyl-Cholesterol, Cholesterol-Ester (18:3, Delta 6, 9, 12) | 1-Gamma-Linolenoyl-Cholesterol, Cholesterol-Ester (18:3, Delta 6, 9, 12) [cytosol] -> 1-Gamma-Linolenoyl-Cholesterol, Cholesterol-Ester (18:3, Delta 6, 9, 12) [lysosome] | several | - | - | - Closed in the default model.
Transport of 1-Gamma-Linolenoyl-Cholesterol, Cholesterol-Ester (18:2, Delta 9, 12) | 1-Linoleoyl-Cholesterol, Cholesterol-Ester (18:2, Delta 9, 12) [extracellular] -> 1-Linoleoyl-Cholesterol, Cholesterol-Ester (18:2, Delta 9, 12) [cytosol] | several | - | - | - Closed in the default model.
Intracellular Transport of 1-Linoleoyl-Cholesterol, Cholesterol-Ester (18:2, Delta 9, 12) | 1-Linoleoyl-Cholesterol, Cholesterol-Ester (18:2, Delta 9, 12) [cytosol] -> 1-Linoleoyl-Cholesterol, Cholesterol-Ester (18:2, Delta 9, 12) [lysosome] | several | - | - | - Closed in the default model.
Transport of 1-Vaccenoyl-Cholesterol, Cholesterol-Ester (18:1, Delta 11) | 1-Vaccenoyl-Cholesterol, Cholesterol-Ester (18:1, Delta 11) [extracellular] -> 1-Vaccenoyl-Cholesterol, Cholesterol-Ester (18:1, Delta 11) [cytosol] | several | - | - | - Closed in the default model.
Intracellular Transport of 1-Vaccenoyl-Cholesterol, Cholesterol-Ester (18:1, Delta 11) | 1-Vaccenoyl-Cholesterol, Cholesterol-Ester (18:1, Delta 11) [cytosol] -> 1-Vaccenoyl-Cholesterol, Cholesterol-Ester (18:1, Delta 11) [lysosome] | several | - | - | - Closed in the default model.
Transport of 1-Timnodnoyl-Cholesterol, Cholesterol-Ester (20:5, Delta 5, 8, 11, 14, 17) | 1-Timnodnoyl-Cholesterol, Cholesterol-Ester (20:5, Delta 5,8,11,14,17) [extracellular] -> 1-Timnodnoyl-Cholesterol, Cholesterol-Ester (20:5, Delta 5,8,11,14,17) [cytosol] | several | - | - | - Closed in the default model.
Intracellular Transport of 1-Timnodnoyl-Cholesterol, Cholesterol-Ester (20:5, Delta 5, 8, 11, 14, 17) | 1-Timnodnoyl-Cholesterol, Cholesterol-Ester (20:5, Delta 5,8,11,14,17) [cytosol] -> 1-Timnodnoyl-Cholesterol, Cholesterol-Ester (20:5, Delta 5,8,11,14,17) [lysosome] | several | - | - | - Closed in the default model.
Transport of Cholesteryl Arachidonate, Cholesterol-Ester (20:4, Delta 5, 8, 11, 14) | Cholesteryl Arachidonate, Cholesterol-Ester (20:4, Delta 5,8,11,14) [extracellular] -> Cholesteryl Arachidonate, Cholesterol-Ester (20:4, Delta 5,8,11,14) [cytosol] | several | - | - | - Closed in the default model.
Intracellular Transport of Cholesteryl Arachidonate, Cholesterol-Ester (20:4, Delta 5, 8, 11, 14) | Cholesteryl Arachidonate, Cholesterol-Ester (20:4, Delta 5,8,11,14) [cytosol] -> Cholesteryl Arachidonate, Cholesterol-Ester (20:4, Delta 5,8,11,14) [lysosome] | several | - | - | - Closed in the default model.
Transport of Cholesteryl Docosahexanoate, Cholesterol-Ester (22:6, Delta 4, 7, 10, 13, 16, 19) | Cholesteryl Docosahexanoate, Cholesterol-Ester (22:6, Delta 4,7,10,13,16,19) [extracellular] -> Cholesteryl Docosahexanoate, Cholesterol-Ester (22:6, Delta 4,7,10,13,16,19) [cytosol] | several | - | - | - Closed in the default model.
Intracellular Transport of Cholesteryl Docosahexanoate, Cholesterol-Ester (22:6, Delta 4, 7, 10, 13, 16, 19) | Cholesteryl Docosahexanoate, Cholesterol-Ester (22:6, Delta 4,7,10,13,16,19) [cytosol] -> Cholesteryl Docosahexanoate, Cholesterol-Ester (22:6, Delta 4,7,10,13,16,19) [lysosome] | several | - | - | - Closed in the default model.
Transport of 3-Hydroxy Butyryl Carnitine | 3-Hydroxy Butyryl Carnitine [extracellular] <-> 3-Hydroxy Butyryl Carnitine [cytosol] | several | - | - | -
Transport of 3-Hydroxydodecanoylcarnitine | 3-Hydroxydodecanoylcarnitine [extracellular] <-> 3-Hydroxydodecanoylcarnitine [cytosol] | several | - | - | -
Transport of 3-Hydroxydecanoylcarnitine | 3-Hydroxydecanoylcarnitine [extracellular] <-> 3-Hydroxydecanoylcarnitine [cytosol] | several | - | - | -
Transport of 3-Hydroxyhexadecenoylcarnitine | 3-Hydroxyhexadecenoylcarnitine [extracellular] <-> 3-Hydroxyhexadecenoylcarnitine [cytosol] | several | - | - | -
Transport of 3-Hydroxyhexadecanoylcarnitine | 3-Hydroxyhexadecanoylcarnitine [extracellular] <-> 3-Hydroxyhexadecanoylcarnitine [cytosol] | several | - | - | -
Transport of 3-Hydroxy-Isovaleryl Carnitine | 3-Hydroxy-Isovaleryl Carnitine [extracellular] <-> 3-Hydroxy-Isovaleryl Carnitine [cytosol] | several | - | - | -
Transport of 3-Hydroxyoctadecadienoylcarnitine | 3-Hydroxyoctadecadienoylcarnitine [extracellular] <-> 3-Hydroxyoctadecadienoylcarnitine [cytosol] | several | - | - | -
Transport of 3-Hydroxyoctadecanoyl Carnitine | 3-Hydroxyoctadecanoyl Carnitine [extracellular] <-> 3-Hydroxyoctadecanoyl Carnitine [cytosol] | several | - | - | -
Transport of 3-Hydroxy-Octadecenoyl Carnitine | 3-Hydroxy-Octadecenoyl Carnitine [extracellular] -> 3-Hydroxy-Octadecenoyl Carnitine [cytosol] | several | - | - | - Closed in the default model.
Transport of 3-Hydroxy-Tetradecanoyl Carnitine | 3-Hydroxy-Tetradecanoyl Carnitine [extracellular] <-> 3-Hydroxy-Tetradecanoyl Carnitine [cytosol] | several | - | - | -
Transport of 3-Hydroxy Tetradecenoyl-7-Carnitine | 3-Hydroxy Tetradecenoyl-7-Carnitine [extracellular] <-> 3-Hydroxy Tetradecenoyl-7-Carnitine [cytosol] | several | - | - | -
Transport of 3-Hydroxy Trans7, 10-Hexadecadienoyl Carnitine | 3-Hydroxy Trans7,10-Hexadecadienoyl Carnitine [extracellular] <-> 3-Hydroxy Trans7,10-Hexadecadienoyl Carnitine [cytosol] | several | - | - | -
Transport of 3-Hydroxy Trans5, 8Tetradecadienoyl Carnitine | 3-Hydroxy Trans5,8Tetradecadienoyl Carnitine [extracellular] <-> 3-Hydroxy Trans5,8Tetradecadienoyl Carnitine [cytosol] | several | - | - | -
Transport of Decenoyl Carnitine | Decenoyl Carnitine [extracellular] -> Decenoyl Carnitine [cytosol] | several | - | - | - Closed in the default model.
Transport of Decanoyl Carnitine | Decanoyl Carnitine [extracellular] <-> Decanoyl Carnitine [cytosol] | several | - | - | -
Transport of Sebacoyl Carnitine | Sebacoyl Carnitine [extracellular] <-> Sebacoyl Carnitine [cytosol] | several | - | - | -
Transport of Dodecanedioyl Carnitine | Dodecanedioyl Carnitine [extracellular] <-> Dodecanedioyl Carnitine [cytosol] | several | - | - | -
Transport of Hexadecanedioic Acid Mono-L-Carnitine Ester | Hexadecanedioic Acid Mono-L-Carnitine Ester [extracellular] <-> Hexadecanedioic Acid Mono-L-Carnitine Ester [cytosol] | several | - | - | -
Transport of Malonyl Carnitine | Malonyl Carnitine [extracellular] -> Malonyl Carnitine [cytosol] | several | - | - | - Closed in the default model.
Transport of Succinyl Carnitine | Succinyl Carnitine [extracellular] <-> Succinyl Carnitine [cytosol] | several | - | - | -
Transport of Tiglyl Carnitine | Tiglyl Carnitine [extracellular] <-> Tiglyl Carnitine [cytosol] | several | - | - | -
Transport of Glutaryl Carnitine | Glutaryl Carnitine [extracellular] <-> Glutaryl Carnitine [cytosol] | several | - | - | -
Transport of Adipoyl Carnitine | Adipoyl Carnitine [extracellular] <-> Adipoyl Carnitine [cytosol] | several | - | - | -
Transport of Octenoyl Carnitine | Octenoyl Carnitine [extracellular] -> Octenoyl Carnitine [cytosol] | several | - | - | - Closed in the default model.
Transport of Octanoyl Carnitine | L-octanoylcarnitine [extracellular] <-> L-octanoylcarnitine [cytosol] | several | - | - | -
Transport of Suberyl Carnitine | Suberyl Carnitine [extracellular] <-> Suberyl Carnitine [cytosol] | several | - | - | -
Transport of Lauroyl Carnitine | Lauroyl Carnitine [extracellular] -> Lauroyl Carnitine [cytosol] | several | - | - | - Closed in the default model.
Transport of Dodecenoyl Carnitine | Dodecenoyl Carnitine [extracellular] -> Dodecenoyl Carnitine [cytosol] | several | - | - | - Closed in the default model.
Transport of Decadienoyl Carnitine | Decadienoyl Carnitine [extracellular] -> Decadienoyl Carnitine [cytosol] | several | - | - | - Closed in the default model.
Transport of Isovaleryl Carnitine | Isovaleryl Carnitine [extracellular] <-> Isovaleryl Carnitine [cytosol] | several | - | - | -
Transport of Tetradecadienoyl Carnitine | Tetradecadienoyl Carnitine [extracellular] -> Tetradecadienoyl Carnitine [cytosol] | several | - | - | - Closed in the default model.
Transport of Tetradecenoyl Carnitine | Tetradecenoyl Carnitine [extracellular] -> Tetradecenoyl Carnitine [cytosol] | several | - | - | - Closed in the default model.
Intracellular Transport for Benzoyl-Glycine | hippurate [mitochondria] -> hippurate [cytosol] | several | - | - | - Closed in the default model.
Transport of Hippurate (Benzoylglycine), Extracellular | hippurate [cytosol] <-> hippurate [extracellular] | several | - | - | -
Transport of Phenylacetylglycine, Mitochondrial | phenylacetylglycine [mitochondria] -> phenylacetylglycine [cytosol] | several | - | - | - Closed in the default model.
Transport of phenylacetylglycine | phenylacetylglycine [cytosol] -> phenylacetylglycine [extracellular] | several | - | - | 19072164 Closed in the default model.
Transport of Hexanoate (N-C6:0), Mitochondrial | Hexanoate (N-C6:0) [mitochondria] -> Hexanoate (N-C6:0) [cytosol] | several | - | - | - Closed in the default model.
Transport of Hexanoate (N-C6:0), Extracellular | Hexanoate (N-C6:0) [cytosol] -> Hexanoate (N-C6:0) [extracellular] | several | - | - | - Closed in the default model.
Transport of Hexanoate (N-C6:0), Peroxisome | Hexanoate (N-C6:0) [peroxisome] -> Hexanoate (N-C6:0) [cytosol] | several | - | - | - Closed in the default model.
Intracellular Transport of Pacald | phenylacetaldehyde [cytosol] -> phenylacetaldehyde [mitochondria] | several | - | - | - Closed in the default model.
Transport of Homocystine | L-Homocystine [cytosol] <-> L-Homocystine [extracellular] | several | - | - | -
3-Methoxytyramine Secretion via Secretory Vesicle (ATP Driven) | 3 3-methoxytyramine [cytosol] + 2 ATP [cytosol] + 2 H2O [cytosol] -> 2 ADP [cytosol] + 2 H+ [cytosol] + 2 Pi [cytosol] + 3 3-methoxytyramine [extracellular] | several | - | - | 21749716 Closed in the default model.
Homocysteine Transport, Extracellular | homocysteine [extracellular] <-> homocysteine [cytosol] | several | - | - | 21749716
Proton Diffusion | H+ [extracellular] -> H+ [cytosol] | several | - | - | 21749716 Closed in the default model.
Thiamine Monophosphate Transport (Passive - Red Blood Cell) | thiamin-P [extracellular] -> thiamin-P [cytosol] | several | - | - | 21749716 Closed in the default model.
Core4 (Mucin O-Glycan) Export | core 4 [Golgi apparatus] -> core 4 [extracellular] | several | - | - | 25901891 Closed in the default model.
Core5 (Mucin O-Glycan) Export | core 5 [Golgi apparatus] -> core 5 [extracellular] | several | - | - | 25901891 Closed in the default model.
Core7 (Mucin O-Glycan) Export | core 7 [Golgi apparatus] -> core 7 [extracellular] | several | - | - | 25901891 Closed in the default model.
Core8 (Mucin O-Glycan) Export | core 8 [Golgi apparatus] -> core 8 [extracellular] | several | - | - | 25901891 Closed in the default model.
Dst_Antigen (Mucin O-Glycan) Export | disialyl-T antigen [Golgi apparatus] -> disialyl-T antigen [extracellular] | several | - | - | 25901891
De-Fuc Form of Pa6 (W/O Peptide Linkage) Transport, Lysosome to Extracellular | de-Fuc form of PA6 (wo peptide linkage) [extracellular] -> de-Fuc form of PA6 (wo peptide linkage) [cytosol] | several | - | - | 25901891 Closed in the default model.
Stn_Antigen (Mucin O-Glycan) Export | sialyl-Tn antigen [Golgi apparatus] -> sialyl-Tn antigen [extracellular] | several | - | - | 25901891
Transport of F1Alpha, Lysosomal | F1alpha [extracellular] <-> F1alpha [lysosome] | several | 6.2.1.2 | - | -
Transport of F1Alpha, Golgi Apparatus | F1alpha [extracellular] <-> F1alpha [Golgi apparatus] | several | - | - | -
MAR08259 | F1alpha [Golgi apparatus] -> F1alpha [lysosome] | several | - | - | - Closed in the default model.
Transport of gncore  1, Golgi Apparatus | glcnac-alpha-1,4-core 1 [Golgi apparatus] -> glcnac-alpha-1,4-core 1 [cytosol] | several | - | - | - Closed in the default model.
Extracellular Transport of gncore  1 | glcnac-alpha-1,4-core 1 [cytosol] -> glcnac-alpha-1,4-core 1 [extracellular] | several | - | - | - Closed in the default model.
Transport of 3-(4-Hydroxyphenyl)Lactate, Mitochondrial | 4-hydroxyphenyllactate [cytosol] + H+ [cytosol] -> H+ [mitochondria] + 4-hydroxyphenyllactate [mitochondria] | several | - | - | - Closed in the default model.
Transport of 3-Hydroxy-Isobutyrate, Mitochondrial | 3-hydroxyisobutyrate [mitochondria] -> 3-hydroxyisobutyrate [cytosol] | several | - | - | -
Transport of 3-Hydroxy-2-Methylpropanoate, Diffusion | 3-hydroxyisobutyrate [cytosol] <-> 3-hydroxyisobutyrate [extracellular] | several | 3.1.1.4 | - | -
Transport of 3-Hydroxypropionate, Mitochondrial | hydracrylate [cytosol] <-> hydracrylate [mitochondria] | several | - | - | -
Transport of N-Acetyl-L-Glutamate, Mitochondrial | N-acetyl-L-glutamate [cytosol] <-> N-acetyl-L-glutamate [mitochondria] | several | 6.2.1.2 | - | -
Transport of L-Homoserine, Mitochondrial | homoserine [mitochondria] -> homoserine [cytosol] | several | - | - | - Closed in the default model.
Transport of Phosphatidyl Glycerol Phosphate, Mitochondrial | PGP-CL pool [mitochondria] -> PGP-CL pool [cytosol] | several | 6.2.1.2 | - | - Closed in the default model.
Transport of O-Methylhippurate, Extracellular | O-methylhippurate [cytosol] <-> O-methylhippurate [extracellular] | several | - | - | 4436409
Transport of Prostaglandin E2, Mitochondrial | prostaglandin E2 [mitochondria] -> prostaglandin E2 [cytosol] | several | - | - | - Closed in the default model.
Transport of 5Alpha-Cholest-7-En-3Beta-Ol, Endoplasmatic Reticulum | lathosterol [cytosol] <-> lathosterol [endoplasmic reticulum] | several | - | - | -
Transport of Phosphatidylglycerol, Endoplasmatic Reticulum | PG-CL pool [mitochondria] -> PG-CL pool [cytosol] | several | - | - | - Closed in the default model.
Phosphatidylglycerol Transport | PG-CL pool [extracellular] <-> PG-CL pool [cytosol] | several | 3.1.3.18 | - | 2164460, 6290284
Phosphatidylglycerol Transport by ABCa3 | ATP [cytosol] + H2O [cytosol] + PG-CL pool [cytosol] -> ADP [cytosol] + H+ [cytosol] + Pi [cytosol] + PG-CL pool [extracellular] | several | - | ABCA3 | -
Transport of Phosphorylase-Limit Dextrin | glycogenin G4G4 [cytosol] <-> glycogenin G4G4 [extracellular] | several | - | - | -
Transport of 3Alpha, 7Alpha-Dihydroxy-5Beta-Cholestanate, Active Transport | 3alpha,7alpha-dihydroxy-5beta-cholestanate [cytosol] + ATP [cytosol] + H2O [cytosol] -> ADP [cytosol] + H+ [cytosol] + Pi [cytosol] + 3alpha,7alpha-dihydroxy-5beta-cholestanate [extracellular] | several | - | ABCB11 or ABCC3 or ABCC11 | 19498215
Transport of 3Alpha, 7Alpha-Dihydroxy-5Beta-Cholestanate, Sodium Symport | 3alpha,7alpha-dihydroxy-5beta-cholestanate [cytosol] + Na+ [cytosol] <-> Na+ [extracellular] + 3alpha,7alpha-dihydroxy-5beta-cholestanate [extracellular] | several | - | SLC10A1 | 19498215
Transport of 3Alpha, 7Alpha, 12Alpha-Trihydroxy-5Beta-Cholestanoate, Active Transport | 3alpha,7alpha,12alpha-trihydroxy-5beta-cholestanate [cytosol] + ATP [cytosol] + H2O [cytosol] -> ADP [cytosol] + H+ [cytosol] + Pi [cytosol] + 3alpha,7alpha,12alpha-trihydroxy-5beta-cholestanate [extracellular] | several | - | ABCB11 or ABCC3 or ABCC11 | 19498215
Transport of 3Alpha, 7Alpha, 12Alpha-Trihydroxy-5Beta-Cholestanoate, Sodium Symport | 3alpha,7alpha,12alpha-trihydroxy-5beta-cholestanate [cytosol] + Na+ [cytosol] <-> Na+ [extracellular] + 3alpha,7alpha,12alpha-trihydroxy-5beta-cholestanate [extracellular] | several | - | SLC10A1 | 19498215
Transport of 5Beta-Cholestane-3Alpha, 7Alpha, 26-Triol, Active Transport | 5beta-cholestane-3alpha,7alpha,26-triol [cytosol] + ATP [cytosol] + H2O [cytosol] -> ADP [cytosol] + H+ [cytosol] + Pi [cytosol] + 5beta-cholestane-3alpha,7alpha,26-triol [extracellular] | several | - | ABCB11 or ABCC3 or ABCC11 | 19498215
Transport of 5Beta-Cholestane-3Alpha, 7Alpha, 26-Triol, Sodium Symport | 5beta-cholestane-3alpha,7alpha,26-triol [cytosol] + Na+ [cytosol] <-> Na+ [extracellular] + 5beta-cholestane-3alpha,7alpha,26-triol [extracellular] | several | - | SLC10A1 | 19498215
Transport of 7-Ketolithocholate, Active Transport | ATP [cytosol] + H2O [cytosol] + 7-Ketolithocholate [cytosol] -> ADP [cytosol] + H+ [cytosol] + Pi [cytosol] + 7-Ketolithocholate [extracellular] | several | - | ABCB11 or ABCC3 or ABCC11 | 19498215
Transport of 7-Ketolithocholate, Sodium Symport | Na+ [cytosol] + 7-Ketolithocholate [cytosol] <-> Na+ [extracellular] + 7-Ketolithocholate [extracellular] | several | - | SLC10A1 | 19498215
Transport of Glycylleucine by the Apical Pept1 Amino Acid Transporters | H+ [extracellular] + Glycylleucine [extracellular] -> H+ [cytosol] + Glycylleucine [cytosol] | several | - | SLC15A1 | 7858848, 14965252, 14977407, 10330047
Transport of Phenylpyruvate via Proton Symport | H+ [extracellular] + phenylpyruvate [extracellular] <-> H+ [cytosol] + phenylpyruvate [cytosol] | several | - | SLC16A7 or SLC16A3 or SLC16A1 | 4418160
Transport of Phenylpyruvate via Proton Symport, Mitochondrial | H+ [mitochondria] + phenylpyruvate [mitochondria] <-> H+ [cytosol] + phenylpyruvate [cytosol] | several | - | MPC1 and MPC2 | 22883228, 25748677
Transport 3-Methoxy-4-Hydroxymandelate, Extracellular | vanillylmandelate [cytosol] -> vanillylmandelate [extracellular] | several | - | - | 15317907
Transport of Glyoxylate, Extracellular | glyoxalate [cytosol] -> glyoxalate [extracellular] | several | - | - | 17055076, 23966945
2-Methylbutyrylglycine Transport, Mitochondrial | 2-methylbutyrylglycine [mitochondria] -> 2-methylbutyrylglycine [cytosol] | several | - | - | - Closed in the default model.
3-Methyl-Crotonyl-Glycine Transport, Mitochondrial | 3-methylcrotonoylglycine [mitochondria] -> 3-methylcrotonoylglycine [cytosol] | several | - | - | - Closed in the default model.
Isovalerylglycine Transport, Mitochondrial | isovalerylglycine [mitochondria] -> isovalerylglycine [cytosol] | several | - | - | -
Transport of N-Acetyl-Tyrosine into Cytosol | N-Acetyl-Tyrosine [mitochondria] -> N-Acetyl-Tyrosine [cytosol] | several | - | - | 7705801, 2507878, 11005799 Closed in the default model.
Secretion of N-Acetyl-Tyrosine | N-Acetyl-Tyrosine [cytosol] -> N-Acetyl-Tyrosine [extracellular] | several | - | - | 7705801, 2507878, 11005799 Closed in the default model.
Transport of Succinylacetone | Succinylacetone [cytosol] -> Succinylacetone [extracellular] | several | - | - | -
Transport of Acetyl-Vanilalanine | N-Acetylvanilalanine [mitochondria] -> N-Acetylvanilalanine [cytosol] | several | - | - | - Closed in the default model.
Secretion of Acetyl-Vanilalanine | N-Acetylvanilalanine [cytosol] -> N-Acetylvanilalanine [extracellular] | several | - | - | - Closed in the default model.
Secretion of Vanil-Lactate | Vanil-Lactate [cytosol] -> Vanil-Lactate [extracellular] | several | - | - | - Closed in the default model.
Transport of 2-Hydroxy-3-Methyl-Valerate | 2-Hydroxy-3-Methyl-Valerate [cytosol] -> 2-Hydroxy-3-Methyl-Valerate [extracellular] | several | - | - | - Closed in the default model.
Transport of 2-Hydroxy-Isovalerate | 2-Hydroxy-Isovalerate [cytosol] <-> 2-Hydroxy-Isovalerate [extracellular] | several | - | - | -
Transport of 2-Methyl-3-Hydroxy-Butyrate, Mitochondrial | 2-Methyl-3-Hydroxy-Butyrate [mitochondria] -> 2-Methyl-3-Hydroxy-Butyrate [cytosol] | several | - | - | - Closed in the default model.
Transport of 2-Methyl-3-Hydroxy-Butyrate, Extracellular | 2-Methyl-3-Hydroxy-Butyrate [cytosol] -> 2-Methyl-3-Hydroxy-Butyrate [extracellular] | several | - | - | - Closed in the default model.
Transport of 2-Methyl-3-Oxo-Valerate, Mitochondrial | 2-Methyl-3-Oxo-Valerate [mitochondria] -> 2-Methyl-3-Oxo-Valerate [cytosol] | several | - | - | -
Transport of 2-Methyl-3-Hydroxy-Valerate | 2-Methyl-3-Hydroxy-Valerate [cytosol] -> 2-Methyl-3-Hydroxy-Valerate [extracellular] | several | - | - | -
Transport of 3-Hydroxy-3-Methyl-Glutarate | 3-Hydroxy-3-Methyl-Glutarate [cytosol] -> 3-Hydroxy-3-Methyl-Glutarate [extracellular] | several | - | - | -
Transport of 3-Methyl-Glutaconate, Mitochondrial | 3-Methyl-Glutaconate [mitochondria] -> 3-Methyl-Glutaconate [cytosol] | several | - | - | - Closed in the default model.
Transport of 3-Methyl-Glutaconate, Extracellular | 3-Methyl-Glutaconate [cytosol] -> 3-Methyl-Glutaconate [extracellular] | several | - | - | - Closed in the default model.
Transport of 3-Methyl-Glutarate | 3-Methyl-Glutarate [cytosol] -> 3-Methyl-Glutarate [extracellular] | several | - | - | - Closed in the default model.
Transport of Propionyl-Glycine, Mitochondrial | Propionyl-Glycine [mitochondria] -> Propionyl-Glycine [cytosol] | several | - | - | - Closed in the default model.
Transport of Propionyl-Glycine, Extracellular | Propionyl-Glycine [cytosol] -> Propionyl-Glycine [extracellular] | several | - | - | - Closed in the default model.
Transport of Mevalonate-Lactone | Mevalonate-Lactone [cytosol] -> Mevalonate-Lactone [extracellular] | several | - | - | 11522061 Closed in the default model.
Transport of Tiglylglycine, Mitochondrial | Tiglyl Glycine [mitochondria] -> Tiglyl Glycine [cytosol] | several | - | - | - Closed in the default model.
Transport of Tiglylglycine, Extracellular | Tiglyl Glycine [cytosol] -> Tiglyl Glycine [extracellular] | several | - | - | - Closed in the default model.
Transport of 3-Hydroxy-Glutarate, Mitochondrial | 3-Hydroxy-Glutarate [mitochondria] -> 3-Hydroxy-Glutarate [cytosol] | several | - | - | 16573641, 18348873, 16111821
Transport of 3-Hydroxy-Glutarate, Extracellular | 3-Hydroxy-Glutarate [cytosol] -> 3-Hydroxy-Glutarate [extracellular] | several | - | - | 16573641, 18348873, 16111821 Closed in the default model.
Transport of Glutaconate, Mitochondrial | Glutaconate [mitochondria] -> Glutaconate [cytosol] | several | - | - | 15922108 Closed in the default model.
Transport of Glutaconate, Extracellular | Glutaconate [cytosol] -> Glutaconate [extracellular] | several | - | - | 15922108 Closed in the default model.
Transport of 3-Hydroxy-Isovalerate, Mitochondrial | 3-Hydroxyisovaleric Acid [mitochondria] -> 3-Hydroxyisovaleric Acid [cytosol] | several | - | - | 4684367, 7116632 Closed in the default model.
Transport of 3-Hydroxy-Isovalerate, Extracellular | 3-Hydroxyisovaleric Acid [cytosol] -> 3-Hydroxyisovaleric Acid [extracellular] | several | - | - | 4684367, 7116632 Closed in the default model.
Transport of 3-Hydroxy-Adipate, Peroxisomal | 3-Hydroxy-Adipate [peroxisome] -> 3-Hydroxy-Adipate [cytosol] | several | - | - | 2739576
Transport of 3-Hydroxy-Adipate, Extracellular | 3-Hydroxy-Adipate [cytosol] -> 3-Hydroxy-Adipate [extracellular] | several | - | - | 2739576
Transportof 3-Hydroxy-Sebacic Acid, Peroxisomal | 3-Hydroxy-Sebacic Acid [peroxisome] -> 3-Hydroxy-Sebacic Acid [cytosol] | several | - | - | 8295400, 14708889, 1444166
Transport of 3-Hydroxy-Sebacic Acid, Extracellular | 3-Hydroxy-Sebacic Acid [cytosol] -> 3-Hydroxy-Sebacic Acid [extracellular] | several | 2.3.1.1 | - | 8295400, 14708889, 1444166
Transport of 3-Hydoxy-Suberic Acid, Peroxisomal | 3-Hydoxy-Suberic Acid [peroxisome] -> 3-Hydoxy-Suberic Acid [cytosol] | several | - | - | 2001377
Transport of 3-Hydoxy-Suberic Acid, Extracellular | 3-Hydoxy-Suberic Acid [cytosol] -> 3-Hydoxy-Suberic Acid [extracellular] | several | - | - | 2001377
Transport of 5-Hydroxy-Hexanoate, Extracellular | 5-Hydroxyhexanoic Acid [cytosol] -> 5-Hydroxyhexanoic Acid [extracellular] | several | 2.6.1.2 | - | 8371066 Closed in the default model.
Transport of 7-Hydroxy-Octanoate, Extracellular | 7-Hydroxy-Octanoate [cytosol] -> 7-Hydroxy-Octanoate [extracellular] | several | - | - | 8799296, 2094705 Closed in the default model.
Transport of Ethylmalonic Acid | Ethylmalonic Acid [cytosol] -> Ethylmalonic Acid [extracellular] | several | - | - | 500826, 8283379, 22133302, 8725270 Closed in the default model.
Transport of Hexanoyl-Glycine | Hexanoyl-Glycine [cytosol] -> Hexanoyl-Glycine [extracellular] | several | - | - | 500826, 8283379, 22133302, 8725270 Closed in the default model.
Transport of Methyl-Succinate | Methyl-Succinate [cytosol] -> Methyl-Succinate [extracellular] | several | - | - | 8799296, 2094705 Closed in the default model.
Transport of Suberyl-Glycine | Suberyl-Glycine [cytosol] -> Suberyl-Glycine [extracellular] | several | - | - | 2775902, 947635 Closed in the default model.
Transport of 4-Hydroxy-Butyrate, Mitochondrial | 4-Hydroxy-Butyrate [mitochondria] -> 4-Hydroxy-Butyrate [cytosol] | several | - | - | 9553943, 3126356
Transport of 4-Hydroxy-Butyrate, Extracellular | 4-Hydroxy-Butyrate [cytosol] -> 4-Hydroxy-Butyrate [extracellular] | several | - | - | 9553943, 3126356
1-Alkyl 2-Acylglycerol 3-Phosphocholine Transport | 1-alkyl-2-lysoglycerol-3-phosphocholine [cytosol] + ATP [cytosol] + H2O [cytosol] -> 1-alkyl-2-lysoglycerol-3-phosphocholine [extracellular] + ADP [cytosol] + H+ [cytosol] + Pi [cytosol] | several | 3.6.3.44, 3.6.3.1 | ABCB4 or ATP8B1 or ATP8B2 or ABCA1 or ATP10A | 9070263, 11355874, 25947375 Closed in the default model.
Transport of 1-Alkyl 2-Acteylglycerol 3-Phosphocholine | 2-acetyl-1-alkyl-sn-glycero-3-phosphocholine [cytosol] + ATP [cytosol] + H2O [cytosol] -> 2-acetyl-1-alkyl-sn-glycero-3-phosphocholine [extracellular] + ADP [cytosol] + H+ [cytosol] + Pi [cytosol] | several | 3.6.3.44, 3.6.3.1 | ABCB4 or ATP8B1 or ATP8B2 or ABCA1 or ATP10A | 9070263, 11355874, 25947375 Closed in the default model.
Transport of Sphingomyeline | SM pool [cytosol] -> SM pool [extracellular] | several | - | - | - Closed in the default model.
Extracellular Transport of Digalactosylceramidesulfate, Active Transport | ATP [cytosol] + digalactosylceramidesulfate [cytosol] + H2O [cytosol] -> ADP [cytosol] + digalactosylceramidesulfate [extracellular] + H+ [cytosol] + Pi [cytosol] | several | 3.6.3.44 | ABCB1 or ABCC1 | -
Extracellular Transport of Sphingomyeline, Active Transport | ATP [cytosol] + H2O [cytosol] + SM pool [cytosol] -> ADP [cytosol] + H+ [cytosol] + Pi [cytosol] + SM pool [extracellular] | several | 3.6.3.44 | ABCB1 or ABCC1 | -
Transport of 2-Hydroxy-Glutarate, Extracellular | 2-Hydroxy-Glutarate [cytosol] -> 2-Hydroxy-Glutarate [extracellular] | several | - | - | 16573641 Closed in the default model.
Transport of Glutarate, Extracellular | Glutarate [cytosol] -> Glutarate [extracellular] | several | - | - | - Closed in the default model.
Transport of 7Z, 10Z-Hexadecadienoic Acid into Cytosol | 7Z,10Z-Hexadecadienoic Acid [mitochondria] + H+ [inner mitochondria] -> H+ [mitochondria] + 7Z,10Z-Hexadecadienoic Acid [cytosol] | several | - | UCP1 | 20388489, 18628202, 11446442, 10428973
Transport of 7Z, 10Z-Hexadecadienoic Acid into Extracellular Space | ATP [cytosol] + H2O [cytosol] + 7Z,10Z-Hexadecadienoic Acid [cytosol] -> ADP [cytosol] + H+ [cytosol] + Pi [cytosol] + 7Z,10Z-Hexadecadienoic Acid [extracellular] | several | - | - | 24653705, 9831619, 5555776, 23104810
Transport of 7, 10, 13-Hexadecatrienoic Acid into Cytosol | (Z,Z,Z)-7,10,13-Hexadecatrienoic Acid [mitochondria] + H+ [inner mitochondria] -> H+ [mitochondria] + (Z,Z,Z)-7,10,13-Hexadecatrienoic Acid [cytosol] | several | - | UCP1 | 20388489, 18628202, 11446442, 10428973
Transport of 7, 10, 13-Hexadecatrienoic Acid into Extracellular Space | ATP [cytosol] + H2O [cytosol] + (Z,Z,Z)-7,10,13-Hexadecatrienoic Acid [cytosol] -> ADP [cytosol] + H+ [cytosol] + Pi [cytosol] + (Z,Z,Z)-7,10,13-Hexadecatrienoic Acid [extracellular] | several | - | - | 24653705, 9831619, 5555776, 23104810
Transport of Trans-Delta-2-Heptadecanoic Acid, Mitochondrial | Trans-Delta-2-Heptadecanoic Acid [mitochondria] + H+ [inner mitochondria] -> H+ [mitochondria] + Trans-Delta-2-Heptadecanoic Acid [cytosol] | several | - | UCP1 | 20388489, 18628202, 11446442, 10428973
Transport of Trans-Delta-2-Heptadecanoic Acid, Extracellular | ATP [cytosol] + H2O [cytosol] + Trans-Delta-2-Heptadecanoic Acid [cytosol] -> ADP [cytosol] + H+ [cytosol] + Pi [cytosol] + Trans-Delta-2-Heptadecanoic Acid [extracellular] | several | - | - | 24653705, 9831619, 5555776, 23104810
Transport of Trans, Cis, Cis-2, 11, 14-Eicosatrienoic Acid | ATP [cytosol] + H2O [cytosol] + Trans,Cis,Cis-2,11,14-Eicosatrienoic Acid [cytosol] -> ADP [cytosol] + H+ [cytosol] + Pi [cytosol] + Trans,Cis,Cis-2,11,14-Eicosatrienoic Acid [extracellular] | several | - | - | - Closed in the default model.
Transport of 5, 8, 11, 14, 17-Eicosapentenoic Acid, Mitochondrial | 5,8,11,14,17-Eicosapentenoic Acid [mitochondria] + H+ [inner mitochondria] -> H+ [mitochondria] + 5,8,11,14,17-Eicosapentenoic Acid [cytosol] | several | - | UCP1 | 20388489, 18628202, 11446442, 10428973
Transport of 5, 8, 11, 14, 17-Eicosapentenoic Acid, Extracellular Space | ATP [cytosol] + H2O [cytosol] + 5,8,11,14,17-Eicosapentenoic Acid [cytosol] -> ADP [cytosol] + H+ [cytosol] + Pi [cytosol] + 5,8,11,14,17-Eicosapentenoic Acid [extracellular] | several | - | - | 24653705, 9831619, 5555776, 23104810
Transport of Androst-4-Ene-3, 17-Dione, Extracellular | 4-androstene-3,17-dione [cytosol] + ATP [cytosol] + H2O [cytosol] -> ADP [cytosol] + H+ [cytosol] + Pi [cytosol] + 4-androstene-3,17-dione [extracellular] | several | - | ABCB1 | 15290871
Transport of 5Alpha-Androstane-3Alpha, 17Beta-Diol, Extracellular | 5alpha-androstane-3alpha,17beta-diol [cytosol] + ATP [cytosol] + H2O [cytosol] -> ADP [cytosol] + H+ [cytosol] + Pi [cytosol] + 5alpha-androstane-3alpha,17beta-diol [extracellular] | several | - | ABCB1 | 15290871
Transport of 2-Hydroxyestradiol-17Beta, Extracellular | 2-hydroxyestradiol-17beta [cytosol] + ATP [cytosol] + H2O [cytosol] -> ADP [cytosol] + H+ [cytosol] + Pi [cytosol] + 2-hydroxyestradiol-17beta [extracellular] | several | - | ABCB1 | 15290871
Transport of 2-Methoxyestrone, Extracellular | 2-methoxyestrone [cytosol] + ATP [cytosol] + H2O [cytosol] -> ADP [cytosol] + H+ [cytosol] + Pi [cytosol] + 2-methoxyestrone [extracellular] | several | - | ABCB1 | 15290871
Transport of 2-Methoxyestradiol-17Beta, Extracellular | 2-methoxyestradiol-17beta [cytosol] + ATP [cytosol] + H2O [cytosol] -> ADP [cytosol] + H+ [cytosol] + Pi [cytosol] + 2-methoxyestradiol-17beta [extracellular] | several | - | ABCB1 | 15290871
Transport of 21-Hydroxyallopregnanolone, Extracellular | 21-hydroxyallopregnanolone [cytosol] + ATP [cytosol] + H2O [cytosol] -> ADP [cytosol] + H+ [cytosol] + Pi [cytosol] + 21-hydroxyallopregnanolone [extracellular] | several | - | ABCB1 | 15290871
Transport of 11-Deoxycortisol, Extracellular | 11-deoxycortisol [cytosol] + ATP [cytosol] + H2O [cytosol] -> ADP [cytosol] + H+ [cytosol] + Pi [cytosol] + 11-deoxycortisol [extracellular] | several | - | ABCB1 | 15290871
Transport of 11-Deoxycorticosterone, Extracellular | 11-deoxycorticosterone [cytosol] + ATP [cytosol] + H2O [cytosol] -> ADP [cytosol] + H+ [cytosol] + Pi [cytosol] + 11-deoxycorticosterone [extracellular] | several | - | ABCB1 | 15290871
Transport of Pregnenolone, Extracellular | ATP [cytosol] + H2O [cytosol] + pregnenolone [cytosol] -> ADP [cytosol] + H+ [cytosol] + Pi [cytosol] + pregnenolone [extracellular] | several | - | ABCB1 | 15290871
Transport of Allopregnanolone, Extracellular | allopregnanolone [cytosol] + ATP [cytosol] + H2O [cytosol] -> ADP [cytosol] + H+ [cytosol] + Pi [cytosol] + allopregnanolone [extracellular] | several | - | ABCB1 | 15290871
Transport of 17Alpha-Hydroxyprogesterone, Extracellular | 17alpha-hydroxyprogesterone [cytosol] + ATP [cytosol] + H2O [cytosol] -> ADP [cytosol] + H+ [cytosol] + Pi [cytosol] + 17alpha-hydroxyprogesterone [extracellular] | several | - | ABCB1 | 15290871
Transport of 17Alpha-Hydroxypregnenolone, Extracellular | 17alpha-hydroxypregnenolone [cytosol] + ATP [cytosol] + H2O [cytosol] -> ADP [cytosol] + H+ [cytosol] + Pi [cytosol] + 17alpha-hydroxypregnenolone [extracellular] | several | - | ABCB1 | 15290871
Transport of 5Alpha-Pregnane-3, 20-Dione, Extracellular | 5alpha-pregnane-3,20-dione [cytosol] + ATP [cytosol] + H2O [cytosol] -> ADP [cytosol] + H+ [cytosol] + Pi [cytosol] + 5alpha-pregnane-3,20-dione [extracellular] | several | - | ABCB1 | 15290871
Transport of Pregnenolone Sulfate, Extracellular | ATP [cytosol] + H2O [cytosol] + pregnenolone sulfate [cytosol] -> ADP [cytosol] + H+ [cytosol] + Pi [cytosol] + pregnenolone sulfate [extracellular] | several | - | ABCB1 | 15290871
Transport of 17Alpha-Hydroxypregnenolone Sulfate, Extracellular | 17alpha-hydroxypregnenolone sulfate [cytosol] + ATP [cytosol] + H2O [cytosol] -> ADP [cytosol] + H+ [cytosol] + Pi [cytosol] + 17alpha-hydroxypregnenolone sulfate [extracellular] | several | - | ABCB1 | 15290871
Transport (ATP-Dependent) into Extracellular Space | 4-hydroxy-2-nonenal [cytosol] + ATP [cytosol] + H2O [cytosol] -> ADP [cytosol] + H+ [cytosol] + Pi [cytosol] + 4-hydroxy-2-nonenal [extracellular] | several | 3.6.3.44 | ABCC1 | 17121932
Transport by Glut-5 Transporter into Extracellular Space | D-glucarate [extracellular] -> D-glucarate [cytosol] | several | - | SLC2A5 | 23084044 Closed in the default model.
2-Hydroxyphenylacetate Proton Symport, Cytosol | 2-hydroxyphenylacetate [cytosol] + H+ [cytosol] <-> H+ [extracellular] + 2-hydroxyphenylacetate [extracellular] | several | 3.6.3.44 | SLC16A1 | 15686408
N (8)-Acetylspermidinium Transport, Cytosol | N8-acetylspermidine [cytosol] <-> N8-acetylspermidine [extracellular] | several | - | SLC22A1 | 23851697
Facilitated Diffusion Through Uniport Oct2 into Extracellular Space | N-methylsalsolinol [cytosol] <-> N-methylsalsolinol [extracellular] | several | - | SLC22A2 | 17460754
Facilitated Diffusion Through Uniport Oct2 into Extracellular Space | salsolinol [cytosol] <-> salsolinol [extracellular] | several | 3.6.3.44 | SLC22A2 | 17460754
Transport by Monocarboxylate Transporter-2 into Extracellular Space | H+ [extracellular] + 2-oxobutyrate [extracellular] <-> 2-oxobutyrate [cytosol] + H+ [cytosol] | several | - | SLC16A7 | 9786900, 17502341
MAR05348 | 2-oxobutyrate [cytosol] + H+ [cytosol] -> 2-oxobutyrate [mitochondria] + H+ [mitochondria] | several | - | SLC16A8 or SLC16A6 or SLC16A7 or SLC16A3 or SLC16A1 or SLC16A4 or SLC16A5 | 12107270, 12739169, 12829793, 17245649, 18375207, 8476015, 8557697, 9786900
MAR05349 | 2-oxobutyrate [mitochondria] + H+ [inner mitochondria] -> 2-oxobutyrate [cytosol] + H+ [mitochondria] | several | - | SLC16A8 or SLC16A6 or SLC16A7 or SLC16A3 or SLC16A1 or SLC16A4 or SLC16A5 | 17603022, 6240978, 7876265 Closed in the default model.
Transport by ABCg2 into Extracellular Space | ATP [cytosol] + H2O [cytosol] + protoporphyrin [cytosol] -> ADP [cytosol] + H+ [cytosol] + Pi [cytosol] + protoporphyrin [extracellular] | several | 3.6.3.44 | ABCG2 | 20705604
Tyraminium Proton Symport, Cytosol | H+ [cytosol] + tyramine [cytosol] <-> H+ [extracellular] + tyramine [extracellular] | several | 3.6.3.44 | SLC29A4 | 16099839